One subsystem of Path2Models BMID000000141811, a genome-scale metabolic model of Bacillus coagulans 36D1: 16 reactions and 9 genes.
The model assigns no subsystems; reactions are grouped by the KEGG pathway of their KEGG reaction, so a group may be only a fragment of its pathway. Arrows are two-way because the pipeline did not curate directions.

- H(+) + pyridoxamine 5'-phosphate(1-) + ADP ⇌ ATP + pyridoxaminium(1+) in the intracellular. ATP:pyridoxal 5'-phosphotransferase (EC 2.7.1.35), encoded by Bcoa_1391. KEGG R02493.
- H2O + pyridoxamine 5'-phosphate(1-) ⇌ pyridoxaminium(1+) + phosphate in the intracellular. pyridoxamine-5'-phosphate phosphohydrolase (EC 3.1.3.74), encoded by Bcoa_1391. KEGG R02494.
- H(+) + pyridoxine 5'-phosphate(2-) + ADP ⇌ ATP + pyridoxine in the intracellular. ATP:pyridoxine 5'-phosphotransferase (EC 2.7.1.-, 2.7.1.35), encoded by Bcoa_1391. KEGG R01909.
- H2O + pyridoxine 5'-phosphate(2-) ⇌ pyridoxine + phosphate in the intracellular. pyridoxine-5'-phosphate phosphohydrolase (EC 3.1.3.74), encoded by Bcoa_1391. KEGG R01911.
- 2 H(+) + (2S)-2-amino-3-oxo-4-(phosphonatooxy)butanoate ⇌ 3-ammonio-2-oxopropyl phosphate(1-) + CO(2) in the intracellular. R07406 (EC 1.1.1.262), no gene assigned. KEGG R07406.
- H(+) + 2 H2O + pyridoxine 5'-phosphate(2-) + phosphate ⇌ 3-ammonio-2-oxopropyl phosphate(1-) + 1-deoxy-D-xylulose 5-phosphate(2-) in the intracellular. pyridoxine 5'-phosphate synthase (EC 2.6.99.2), no gene assigned. KEGG R05838.
- dioxygen + pyridoxine 5'-phosphate(2-) ⇌ pyridoxal 5'-phosphate + hydrogen peroxide in the intracellular. Pyridoxine 5-phosphate:oxygen oxidoreductase (EC 1.4.3.5), no gene assigned. KEGG R00278.
- H(+) + pyridoxal 5'-phosphate + 3 H2O + L-glutamate + phosphate ⇌ D-ribulose 5-phosphate(2-) + L-glutamine zwitterion + D-glyceraldehyde 3-phosphate in the intracellular. Pyridoxal 5-phosphate synthase (EC 4.3.3.6), encoded by Bcoa_1212 or Bcoa_1213. KEGG R07456.
- H(+) + pyridoxal 5'-phosphate + ADP ⇌ ATP + pyridoxal in the intracellular. ATP:pyridoxal 5'-phosphotransferase (EC 2.7.1.35), encoded by Bcoa_1391. KEGG R00174.
- pyridoxal + phosphate ⇌ pyridoxal 5'-phosphate + H2O in the intracellular. pyridoxal-5'-phosphate phosphohydrolase (EC 3.1.3.74), encoded by Bcoa_1391. KEGG R00173.
- H2O + pyridoxamine 5'-phosphate(1-) + dioxygen ⇌ NH4(+) + pyridoxal 5'-phosphate + hydrogen peroxide in the intracellular. Pyridoxamine-5'-phosphate:oxygen oxidoreductase (deaminating) (EC 1.4.3.5), encoded by MetaCyc_GH5A_1737_MONOMER. KEGG R00277.
- H2O + 4-(phosphonooxy)-L-threonine ⇌ 4-hydroxy-L-threonine + phosphate in the intracellular. O-Phospho-4-hydroxy-L-threonine phospho-lyase (adding water) (EC 4.2.3.1), encoded by Bcoa_0630. KEGG R05086.
- 2 H(+) + NADH(2-) + (2S)-2-amino-3-oxo-4-(phosphonatooxy)butanoate ⇌ 4-(phosphonooxy)-L-threonine + NAD(+) in the intracellular. NAD-dependent threonine 4-phosphate dehydrogenase (EC 1.1.1.262), encoded by Bcoa_1744 or MetaCyc_GH5A_1721_MONOMER. KEGG R05681.
- H2O + D-erythrose 4-phosphate(2-) + NAD(+) ⇌ 2 H(+) + NADH(2-) + 4-O-phosphonato-D-erythronate(3-) in the intracellular. D-erythrose 4-phosphate:NAD+ oxidoreductase (EC 1.2.1.72), encoded by MetaCyc_GH5A_2186_MONOMER. KEGG R01825.
- H(+) + NADH(2-) + (R)-3-hydroxy-2-oxo-4-(phosphonatoooxy)butanoate ⇌ 4-O-phosphonato-D-erythronate(3-) + NAD(+) in the intracellular. 4-phospho-D-erythronate:NAD+ 2-oxidoreductase (EC 1.1.1.290), encoded by MetaCyc_GH5A_2036_MONOMER. KEGG R04210.
- 2-oxoglutarate + 4-(phosphonooxy)-L-threonine ⇌ (R)-3-hydroxy-2-oxo-4-(phosphonatoooxy)butanoate + L-glutamate in the intracellular. O-Phospho-4-hydroxy-L-threonine:2-oxoglutarate aminotransferase (EC 2.6.1.52), no gene assigned. KEGG R05085.

Subsystem: Vitamin B6 metabolism